Model Exported from COBRA Toolbox (duartetorreserick/Genome-scale_metabolic_reconstruction): pyruvate fermentation to butanoate
Organism: an organism or community that the file does not name
3 reactions and 6 genes.
The model file names no subsystems; reactions are grouped by the subsystem or pathway that their identifiers have in BiGG, VMH, KEGG or MetaCyc, so a group may be only a fragment of its pathway.

reaction | equation | compartment | EC | gene rule | PMID
RXN-11667: (S)-3-Hydroxybutanoyl-CoA hydro-lyase | (S)-3-hydroxybutanoyl-CoA ⇌ H2O + crotonyl-CoA | cytosol | 4.2.1.150 | G_PHVUL.003G115100 or G_PHVUL.004G164800 or G_PHVUL.003G096500 or G_PHVUL.003G096400 | -
RXN-16834 | 2 NADH + crotonyl-CoA + 2 an oxidized ferredoxin [iron-sulfur] cluster → 2 NAD+ + 2 a reduced ferredoxin [iron-sulfur] cluster + butanoyl-CoA | cytosol | 1.3.1.109 | G_PHVUL.011G139475 | -
RXN-11662: (S)-3-Hydroxybutanoyl-CoA:NAD+ oxidoreductase | NAD+ + (S)-3-hydroxybutanoyl-CoA ⇌ H+ + acetoacetyl-CoA + NADH | cytosol | 1.1.1.35 | G_PHVUL.011G160900 or G_PHVUL.004G164800 or G_PHVUL.003G096500 or G_PHVUL.003G096400 | -